# Phosphatidylethanolamine Biosynthesis PE(18:1(9Z)/18:3(6Z,9Z,12Z)) (SMP0087664, PW088683)

Organism: Rattus norvegicus
Category: Metabolite Pathway / Metabolic
Propagated by homology from PW016139

## Summary
Phosphatidylethanolamines (PE) are a class of phospholipids that incorporate a phosphoric acid headgroup into a diacylglycerol backbone. They are the second most abundant phospholipid in eukaryotic cell membranes, and contrary to phosphatidylcholine, it is concentrated with phosphatidylserine in the cell membrane's inner leaflet. In the visualization, all enzymes that are dark green in colour are membrane-localized. The first pathway synthesizes phosphatidylethanolamine from ethanolamine via the Kennedy pathway. First, the cytosol-localized enzyme choline/ethanolamine kinase catalyzes the conversion of choline into phosphocholine. Second, choline-phosphate cytidylyltransferase, localized to the endoplasmic reticulum membrane, catalyzes the conversion of phosphocholine to CDP-choline. Last, choline/ethanolaminephosphotransferase catalyzes phosphatidylcholine biosynthesis from CDP-choline. It requires either magnesium or manganese ions as cofactors. Phosphatidylethanolamine is also synthesized from phosphatidylserine at the mitochondrial inner membrane by phosphatidylserine decarboxylase. Phosphatidylserine, itself, is synthesized using a base-exchange reaction with phosphatidylcholine. This reaction is catalyzed by phosphatidylserine synthase which is located in the endoplasmic reticulum membrane.

## Reactions and transport
1. PC(18:1(9Z)/18:3(6Z,9Z,12Z)) + L-Serine => Choline + PS(18:1(9Z)/18:3(6Z,9Z,12Z)); enzyme: Phosphatidylserine synthase 1 (Ptdss1); EC 2.7.8.-
2. Transport: PS(18:1(9Z)/18:3(6Z,9Z,12Z)) [Endoplasmic Reticulum Membrane] => PS(18:1(9Z)/18:3(6Z,9Z,12Z)) [Mitochondrial Inner Membrane]
3. PS(18:1(9Z)/18:3(6Z,9Z,12Z)) => Carbon dioxide + PE(18:1(9Z)/18:3(6Z,9Z,12Z)); enzyme: Phosphatidylserine decarboxylase proenzyme, mitochondrial (Pisd)
4. Transport: PE(18:1(9Z)/18:3(6Z,9Z,12Z)) [Endoplasmic Reticulum Membrane] => PE(18:1(9Z)/18:3(6Z,9Z,12Z)) [Mitochondrial Inner Membrane]
5. Ethanolamine + Adenosine triphosphate => Adenosine diphosphate + Hydrogen Ion + O-Phosphoethanolamine; enzyme: Choline/ethanolamine kinase (Chka); EC 2.7.1.82
6. Cytidine triphosphate + O-Phosphoethanolamine => CDP-Ethanolamine + Pyrophosphate; enzyme: Ethanolamine-phosphate cytidylyltransferase (Pcyt2); EC 2.7.7.14
7. CDP-Ethanolamine + DG(18:1(9Z)/18:3(6Z,9Z,12Z)/0:0) => Cytidine monophosphate + PE(18:1(9Z)/18:3(6Z,9Z,12Z)); enzyme: Cholinephosphotransferase 1 (Chpt1)

## Linked pathways
Phosphatidylcholine Biosynthesis via PC(18:1(9Z)/18:3(6Z,9Z,12Z))

## Proteins
Phosphatidylserine decarboxylase proenzyme, mitochondrial (Pisd, D3ZAW2); Phosphatidylserine synthase 1 (Ptdss1, Q5PQL5); Ethanolamine-phosphate cytidylyltransferase (Pcyt2, O88637); Choline kinase alpha (Chka, Q01134); Cholinephosphotransferase 1 (Chpt1, Q66H21)

## Metabolites
Adenosine diphosphate; Adenosine triphosphate; CDP-Ethanolamine; Carbon dioxide; Choline; Cytidine monophosphate; Cytidine triphosphate; DG(18:1(9Z)/18:3(6Z,9Z,12Z)/0:0); Ethanolamine; Hydrogen Ion; L-Serine; O-Phosphoethanolamine; PC(18:1(9Z)/18:3(6Z,9Z,12Z)); PE(18:1(9Z)/18:3(6Z,9Z,12Z)); PS(18:1(9Z)/18:3(6Z,9Z,12Z)); Pyrophosphate

## References
PMID 15057822, PMID 15632090, PMID 22673903, PMID 15489334, PMID 6862014, PMID 2618245